426430.24 (emmamglass/PATHGENN): Sulfur metabolism
Organism: Staphylococcus aureus subsp. aureus str. Newman
5 reactions and 10 genes.
The model file names no subsystems; reactions are grouped by the subsystem or pathway that their identifiers have in BiGG, VMH, KEGG or MetaCyc, so a group may be only a fragment of its pathway.
Gene identifiers with a prefix, such as sah:SaurJH1_0747, appear to be sequence matches in KEGG and can belong to other species.

- Decylubiquinone + 2 H2S2O3 <=> Decylubiquinol + Tetrathionate in the cytosol. thiosulfate:6-decylubiquinone oxidoreductase (EC 1.8.5.2), encoded by sah:SaurJH1_0747 or clg:Calag_1231.
- Alkanesulfonate + FMNH2 + O2 <=> H2O + FMN + Sulfite + RCHO in the cytosol. alkanesulfonate, reduced-FMN:oxygen oxidoreductase (EC 1.14.14.5), encoded by ava:Ava_2443 or sam:MW0316 or vne:CFK40_00455 or pam:PANA_1376.
- H2O + 3-phosphoadenylylsulfate => Phosphate + APS in the cytosol. 3'-Phospho-5'-Adenylyl Sulfate 3'-Phosphohydrolase (EC 3.1.3.7), encoded by aae:aq_1630 or sam:MW1647.
- H2O + Homocysteine => NH3 + H+ + 2-Oxobutyrate + H2S in the cytosol. L-Homocysteine Hydrogen-Sulfide-Lyase (Deaminating; 2-Oxobutanoate-Forming) (EC 4.4.1.2), encoded by sac:SACOL0503.
- 2 Cytochrome c3+ + H2S <=> H+ + S + 2 Cytochrome c2+ in the cytosol. hydrogen-sulfide:flavocytochrome c oxidoreductase (EC 1.8.2.3), encoded by hag:BB497_07105.

Genes: sah:SaurJH1_0747, clg:Calag_1231, ava:Ava_2443, sam:MW0316, vne:CFK40_00455, pam:PANA_1376, aae:aq_1630, sam:MW1647, hag:BB497_07105, sac:SACOL0503